iCY1106 (ModelSEED/ModelSEEDDatabase): Lipid Metabolism:Fatty acid elongation
Organism: an organism or community that the file does not name
42 reactions and 9 genes.

1. palmitoyl-protein thioesterase (MAL1010), EC 3.1.2.22
   H2O + hexadecanoyl-coa → H+ + CoA + Palmitic acid  (cytoplasm)
   Genes: MA-162-131

2. fatty acid elongase (MAL1015), EC 2.3.1.199
   H+ + malonyl-coa + hexadecanoyl-coa → CoA + CO2 + c18ocoa  (cytoplasm)
   Genes: (MA-189-257) or (MA-184-206)

3. very-long-chain 3-oxoacyl-CoA reductase (MAL1016), EC 1.1.1.330
   H+ + NADPH + c18ocoa ⇌ NADP+ + c18hcoa  (cytoplasm)
   Genes: (MA-073-327) or (MA-101-233)

4. very-long-chain (3R)-3-hydroxyacyl-[acyl-carrier protein] dehydratase (MAL1017), EC 4.2.1.134
   c18hcoa ⇌ H2O + c18dcoa  (cytoplasm)
   Genes: (MA-139-298) or (MA-213-318) or (MA-213-428)

5. very-long-chain enoyl-CoA reductase (MAL1018), EC 1.3.1.93
   H+ + NADPH + c18dcoa ⇌ NADP+ + octadecanoyl-coa  (cytoplasm)
   Genes: MA-334-239

6. palmitoyl-protein thioesterase (MAL1011), EC 3.1.2.22
   H2O + octadecanoyl-coa → H+ + CoA + octadecanoate  (cytoplasm)
   Genes: MA-162-131

7. fatty acid elongase (MAL1019), EC 2.3.1.199
   H+ + malonyl-coa + octadecanoyl-coa → CoA + CO2 + c20ocoa  (cytoplasm)
   Genes: (MA-189-257) or (MA-184-206)

8. very-long-chain 3-oxoacyl-CoA reductase (MAL1020), EC 1.1.1.330
   H+ + NADPH + c20ocoa ⇌ NADP+ + c20hcoa  (cytoplasm)
   Genes: (MA-073-327) or (MA-101-233)

9. very-long-chain (3R)-3-hydroxyacyl-[acyl-carrier protein] dehydratase (MAL1021), EC 4.2.1.134
   c20hcoa ⇌ H2O + c20dcoa  (cytoplasm)
   Genes: (MA-139-298) or (MA-213-318) or (MA-213-428)

10. very-long-chain enoyl-CoA reductase (MAL1022), EC 1.3.1.93
   H+ + NADPH + c20dcoa ⇌ NADP+ + Eicosanoyl-CoA  (cytoplasm)
   Genes: MA-334-239

11. palmitoyl-protein thioesterase (MAL1012), EC 3.1.2.22
   H2O + Eicosanoyl-CoA → CoA + Icosanoic acid  (cytoplasm)
   Genes: MA-162-131

12. fatty acid elongase (MAL1023), EC 2.3.1.199
   H+ + malonyl-coa + Eicosanoyl-CoA → CoA + CO2 + c22ocoa  (cytoplasm)
   Genes: (MA-189-257) or (MA-184-206)

13. very-long-chain 3-oxoacyl-CoA reductase (MAL1024), EC 1.1.1.330
   H+ + NADPH + c22ocoa ⇌ NADP+ + c22hcoa  (cytoplasm)
   Genes: (MA-073-327) or (MA-101-233)

14. very-long-chain (3R)-3-hydroxyacyl-[acyl-carrier protein] dehydratase (MAL1025), EC 4.2.1.134
   c22hcoa ⇌ H2O + c22dcoa  (cytoplasm)
   Genes: (MA-139-298) or (MA-213-318) or (MA-213-428)

15. very-long-chain enoyl-CoA reductase (MAL1026), EC 1.3.1.93
   H+ + NADPH + c22dcoa ⇌ NADP+ + Docosanoyl-CoA  (cytoplasm)
   Genes: MA-334-239

16. palmitoyl-protein thioesterase (MAL1013), EC 3.1.2.22
   H2O + Docosanoyl-CoA → CoA + Docosanoic acid  (cytoplasm)
   Genes: MA-162-131

17. fatty acid elongase (MAL1027), EC 2.3.1.199
   H+ + malonyl-coa + Docosanoyl-CoA → CoA + CO2 + c24ocoa  (cytoplasm)
   Genes: (MA-189-257) or (MA-184-206)

18. very-long-chain 3-oxoacyl-CoA reductase (MAL1028), EC 1.1.1.330
   H+ + NADPH + c24ocoa ⇌ NADP+ + c24hcoa  (cytoplasm)
   Genes: (MA-073-327) or (MA-101-233)

19. very-long-chain (3R)-3-hydroxyacyl-[acyl-carrier protein] dehydratase (MAL1029), EC 4.2.1.134
   c24hcoa ⇌ H2O + c24dcoa  (cytoplasm)
   Genes: (MA-139-298) or (MA-213-318) or (MA-213-428)

20. very-long-chain enoyl-CoA reductase (MAL1030), EC 1.3.1.93
   H+ + NADPH + c24dcoa ⇌ NADP+ + Tetracosanoyl-CoA  (cytoplasm)
   Genes: MA-334-239

21. palmitoyl-protein thioesterase (MAL1014), EC 3.1.2.22
   H2O + Tetracosanoyl-CoA → CoA + c240  (cytoplasm)
   Genes: MA-162-131

22. 3-hydroxyacyl-CoA dehydrogenase (MAL1153), EC 1.1.1.35
   nad+ + 3-hydroxybutanoyl-CoA → NADH + H+ + acetoacetyl coenzyme a  (mitochondrion)
   Genes: MA-101-233

23. fatty acid elongase (MAL1340), EC 2.3.1.199
   H+ + malonyl-coa + linoleoyl-CoA → CoA + CO2 + c202ocoa  (cytoplasm)
   Genes: (MA-189-257) or (MA-184-206)

24. very-long-chain 3-oxoacyl-CoA reductase (MAL1341), EC 1.1.1.330
   H+ + NADPH + c202ocoa ⇌ NADP+ + c202hcoa  (cytoplasm)
   Genes: (MA-073-327) or (MA-101-233)

25. very-long-chain (3R)-3-hydroxyacyl-[acyl-carrier protein] dehydratase (MAL1342), EC 4.2.1.134
   c202hcoa ⇌ H2O + c202dcoa  (cytoplasm)
   Genes: (MA-139-298) or (MA-213-318) or (MA-213-428)

26. very-long-chain enoyl-CoA reductase (MAL1343), EC 1.3.1.93
   H+ + NADPH + c202dcoa ⇌ NADP+ + (11Z,14Z)-Icosadienoyl-CoA  (cytoplasm)
   Genes: MA-334-239

27. fatty acid elongase (MAL1344), EC 2.3.1.199
   H+ + malonyl-coa + gamma-Linolenoyl-CoA → CoA + CO2 + c203(6)ocoa  (cytoplasm)
   Genes: (MA-189-257) or (MA-184-206)

28. very-long-chain 3-oxoacyl-CoA reductase (MAL1345), EC 1.1.1.330
   H+ + NADPH + c203(6)ocoa ⇌ NADP+ + c203(6)hcoa  (cytoplasm)
   Genes: (MA-073-327) or (MA-101-233)

29. very-long-chain (3R)-3-hydroxyacyl-[acyl-carrier protein] dehydratase (MAL1346), EC 4.2.1.134
   c203(6)hcoa ⇌ H2O + c203(6)dcoa  (cytoplasm)
   Genes: (MA-139-298) or (MA-213-318) or (MA-213-428)

30. very-long-chain enoyl-CoA reductase (MAL1347), EC 1.3.1.93
   H+ + NADPH + c203(6)dcoa ⇌ NADP+ + 8,11,14-Eicosatrienoyl-CoA  (cytoplasm)
   Genes: MA-334-239

31. fatty acid elongase (MAL1348), EC 2.3.1.199
   H+ + malonyl-coa + Stearidonoyl-CoA → CoA + CO2 + c204(3)ocoa  (cytoplasm)
   Genes: (MA-189-257) or (MA-184-206)

32. very-long-chain 3-oxoacyl-CoA reductase (MAL1349), EC 1.1.1.330
   H+ + NADPH + c204(3)ocoa ⇌ NADP+ + c204(3)hcoa  (cytoplasm)
   Genes: (MA-073-327) or (MA-101-233)

33. very-long-chain (3R)-3-hydroxyacyl-[acyl-carrier protein] dehydratase (MAL1350), EC 4.2.1.134
   c204(3)hcoa ⇌ H2O + c204(3)dcoa  (cytoplasm)
   Genes: (MA-139-298) or (MA-213-318) or (MA-213-428)

34. very-long-chain enoyl-CoA reductase (MAL1351), EC 1.3.1.93
   3 H+ + NADPH + c204(3)dcoa ⇌ NADP+ + (11Z,14Z,17Z)-Icosatrienoyl-CoA  (cytoplasm)
   Genes: MA-334-239

35. fatty acid elongase (MAL1355), EC 2.3.1.199
   H+ + malonyl-coa + eicosapentaenoyl-CoA → CoA + CO2 + c225(3)ocoa  (cytoplasm)
   Genes: (MA-189-257) or (MA-184-206)

36. very-long-chain 3-oxoacyl-CoA reductase (MAL1356), EC 1.1.1.330
   H+ + NADPH + c225(3)ocoa ⇌ NADP+ + c225(3)hcoa  (cytoplasm)
   Genes: (MA-073-327) or (MA-101-233)

37. very-long-chain (3R)-3-hydroxyacyl-[acyl-carrier protein] dehydratase (MAL1357), EC 4.2.1.134
   c225(3)hcoa ⇌ H2O + c225(3)dcoa  (cytoplasm)
   Genes: (MA-139-298) or (MA-213-318) or (MA-213-428)

38. very-long-chain enoyl-CoA reductase (MAL1358), EC 1.3.1.93
   H+ + NADPH + c225(3)dcoa ⇌ NADP+ + (7Z,10Z,13Z,16Z,19Z)-Docosapentaenoyl-CoA  (cytoplasm)
   Genes: MA-334-239

39. fatty acid elongase (MAL1359), EC 2.3.1.199
   H+ + malonyl-coa + (7Z,10Z,13Z,16Z,19Z)-Docosapentaenoyl-CoA → CoA + CO2 + c245(3)ocoa  (cytoplasm)
   Genes: (MA-189-257) or (MA-184-206)

40. very-long-chain 3-oxoacyl-CoA reductase (MAL1360), EC 1.1.1.330
   H+ + NADPH + c245(3)ocoa ⇌ NADP+ + c245(3)hcoa  (cytoplasm)
   Genes: (MA-073-327) or (MA-101-233)

41. very-long-chain (3R)-3-hydroxyacyl-[acyl-carrier protein] dehydratase (MAL1361), EC 4.2.1.134
   c245(3)hcoa ⇌ H2O + c245(3)dcoa  (cytoplasm)
   Genes: (MA-139-298) or (MA-213-318) or (MA-213-428)

42. very-long-chain enoyl-CoA reductase (MAL1362), EC 1.3.1.93
   H+ + NADPH + c245(3)dcoa ⇌ NADP+ + (9Z,12Z,15Z,18Z,21Z)-Tetracosaheptaenoyl-CoA  (cytoplasm)
   Genes: MA-334-239